Phospholipid Biosynthesis CL(15:0cycw5/18:1(9Z)/16:1(9Z)/18:1(9Z)) (SMP0121496, PW122804)

Organism: Pseudomonas aeruginosa
Category: Metabolite Pathway / Metabolic
Propagated by homology from SMP0001184

Summary:
Phospholipids are membrane components in P. aeruginosa. All phospholipids contain sn-glycerol-3-phosphate esterified with fatty acids at the sn-1 and sn-2 positions. The reaction starts from a glycerone phosphate (dihydroxyacetone phosphate) produced in glycolysis. The glycerone phosphate is transformed into an sn-glycerol 3-phosphate (glycerol 3 phosphate) by NADPH-driven glycerol-3-phosphate dehydrogenase. sn-Glycerol 3-phosphate is transformed to a 1-acyl-sn-glycerol 3-phosphate (lysophosphatidic acid). This can be achieved by an sn-glycerol-3-phosphate acyltransferase that interacts either with a long-chain acyl-CoA or with an acyl-[acp]. The 1-acyl-sn-glycerol 3-phosphate is transformed into a 1,2-diacyl-sn-glycerol 3-phosphate (phosphatidic acid) through a 1-acylglycerol-3-phosphate O-acyltransferase. This compound is then converted into a CPD-diacylglycerol through a CTP phosphatidate cytididyltransferase. CPD-diacylglycerol can be transformed either into an L-1-phosphatidylserine or an L-1-phosphatidylglycerol-phosphate through a phosphatidylserine synthase or a phosphatidylglycerophosphate synthase, respectively. The L-1-phosphatidylserine transforms into L-1-phosphatidylethanolamine through a phosphatidylserine decarboxylase. On the other hand, L-1-phosphatidylglycerol-phosphate gets transformed into an L-1-phosphatidyl-glycerol through a phosphatidylglycerophosphatase. These 2 products combine to produce a cardiolipin and an ethanolamine. The L-1 phosphatidyl-glycerol can also interact with cardiolipin synthase resulting in a glycerol and a cardiolipin.

Steps:
1. Dihydroxyacetone phosphate + Hydrogen Ion + NADPH => NADP + Glycerol 3-phosphate; enzyme: glycerol-3-phosphate dehydrogenase (aerobic); EC 1.1.1.94
2. Glycerol 3-phosphate + 9,10-Methylenetetradecanoyl-CoA => Coenzyme A + LPA(15:0cycw5/0:0); enzyme: Glycerol-3-phosphate acyltransferase (plsB)
3. LPA(15:0cycw5/0:0) + acyl-[acp] => a holo-[acyl-carrier protein] + PA(15:0cycw5/18:1(9Z)); EC 2.3.1.51
4. Cytidine triphosphate + Hydrogen Ion + PA(15:0cycw5/18:1(9Z)) => CDP-DG(15:0cycw5/18:1(9Z)) + Pyrophosphate
5. L-Serine + CDP-DG(15:0cycw5/18:1(9Z)) => Cytidine monophosphate + Hydrogen Ion + PS(15:0cycw5/18:1(9Z))
6. Hydrogen Ion + PS(15:0cycw5/18:1(9Z)) => Carbon dioxide + PE(15:0cycw5/18:1(9Z)); enzyme: Phosphatidylserine decarboxylase proenzyme (psd)
7. LPA(15:0cycw5/0:0) + Oleoyl-CoA => Coenzyme A + PA(15:0cycw5/18:1(9Z))
8. acyl-[acp] + Glycerol 3-phosphate => a holo-[acyl-carrier protein] + LPA(15:0cycw5/0:0); enzyme: Glycerol-3-phosphate acyltransferase (plsB); EC 2.3.1.15
9. Glycerol 3-phosphate + CDP-DG(16:1(9Z)/18:1(9Z)) => Cytidine monophosphate + Hydrogen Ion + PGP(16:1(9Z)/18:1(9Z)); EC 2.7.8.5
10. Water + PGP(16:1(9Z)/18:1(9Z)) => PG(16:1(9Z)/18:1(9Z)) + Phosphate; enzyme: phosphatidylglycerophosphatase
11. PG(16:1(9Z)/18:1(9Z)) + PE(15:0cycw5/18:1(9Z)) => Ethanolamine + CL(15:0cycw5/18:1(9Z)/16:1(9Z)/18:1(9Z))
12. PG(15:0cycw5/18:1(9Z)) + PG(16:1(9Z)/18:1(9Z)) => Glycerol + CL(15:0cycw5/18:1(9Z)/16:1(9Z)/18:1(9Z)); enzyme: cardiolipin synthase (clsA); EC 2.7.8.-

Linked pathways:
Glycolysis and Pyruvate Dehydrogenase (SMP0000807) via Dihydroxyacetone phosphate

Proteins:
Cardiolipin synthase A (clsA, B7V5T6); acyl-[acp]; Phosphatidylserine decarboxylase proenzyme (psd, A6VD70); Glycerol-3-phosphate acyltransferase (plsB, B7V2U0)

Metabolites:
9,10-Methylenetetradecanoyl-CoA; CDP-DG(15:0cycw5/18:1(9Z)); CDP-DG(16:1(9Z)/18:1(9Z)); CL(15:0cycw5/18:1(9Z)/16:1(9Z)/18:1(9Z)); Carbon dioxide; Coenzyme A; Cytidine monophosphate; Cytidine triphosphate; Dihydroxyacetone phosphate; Ethanolamine; Glycerol; Glycerol 3-phosphate; Hydrogen Ion; L-Serine; LPA(15:0cycw5/0:0); NADP; NADPH; Oleoyl-CoA; PA(15:0cycw5/18:1(9Z)); PE(15:0cycw5/18:1(9Z)); PG(15:0cycw5/18:1(9Z)); PG(16:1(9Z)/18:1(9Z)); PGP(16:1(9Z)/18:1(9Z)); PS(15:0cycw5/18:1(9Z)); Phosphate; Pyrophosphate; Water; a holo-[acyl-carrier protein]

References:
PMID 17038190, PMID 28767643, PMID 8654980, PMID 10984043, PMID 19047519